One subsystem of iAF1260 (Alef125/Biology), a genome-scale metabolic model of an organism or community that the file does not name: 14 reactions.
The model file names no subsystems; reactions are grouped by the subsystem or pathway that their identifiers have in BiGG, VMH, KEGG or MetaCyc, so a group may be only a fragment of its pathway.

1. D-serine dehydrogenase
   ser-D + NADP+ <=> 2-Aminomalonate semialdehyde + H+ + NADPH  (cytosol)

2. L-serine dehydrogenase, EC 1.1.1.276
   NADP+ + ser-L <=> 2-Aminomalonate semialdehyde + H+ + NADPH  (cytosol)

3. Glycerate kinase, EC 2.7.1.165, 2.7.1.31
   ATP C10H12N5O13P3 + (R)-Glycerate => D-Glycerate 2-phosphate + ADP C10H12N5O10P2 + H+  (cytosol)

4. N-methyltryptophan oxidase, EC 1.5.3.2
   N-Methyltryptophan + H2O + O2 => trp-L + Formaldehyde + Hydrogen peroxide  (cytosol)

5. Phosphoglycerate dehydrogenase, EC 1.1.1.95
   3-Phospho-D-glycerate + NAD+ => 3-Phosphohydroxypyruvate + H+ + NADH  (cytosol)

6. Phosphoserine transaminase, EC 2.6.1.52
   3-Phosphohydroxypyruvate + glu-L => pser-L + 2-Oxoglutarate  (cytosol)

7. Phosphoserine phosphatase (L-serine), EC 3.1.3.3
   H2O + pser-L => Phosphate + ser-L  (cytosol)

8. Glycine hydroxymethyltransferase, reversible, EC 2.1.2.1
   ser-L + 5,6,7,8-Tetrahydrofolate <=> 5,10-Methylenetetrahydrofolate + Glycine + H2O  (cytosol)

9. Glycine C-acetyltransferase, EC 2.3.1.29, 2.3.1.37
   Acetyl-CoA + Glycine <=> L-2-Amino-3-oxobutanoate + CoA  (cytosol)

10. L-serine deaminase, EC 4.3.1.15, 4.3.1.17, 4.3.1.19
   ser-L => Ammonium + Pyruvate  (cytosol)

11. Phospho-L-serine phosphatase (periplasmic), EC 3.1.3.3
   H2O + pser-L => Phosphate + ser-L  (periplasm)

12. Sarcosine oxidase, EC 1.5.3.1
   Sarcosine C3H7NO2 + H2O + O2 => Formaldehyde + Glycine + Hydrogen peroxide  (cytosol)

13. D-serine deaminase, EC 4.3.1.18
   ser-D => Ammonium + Pyruvate  (cytosol) Closed in the default model.

14. L-threonine dehydrogenase, EC 1.1.1.103
   NAD+ + thr-L => L-2-Amino-3-oxobutanoate + H+ + NADH  (cytosol)

Subsystem: Glycine and Serine Metabolism